One subsystem of Escherichia_coli_str__K-12_substr__MG1655_SEED_model (cdanielmachado/carveme_paper), a genome-scale metabolic model of Escherichia coli: 3 reactions and 7 genes.
The model file names no subsystems; reactions are grouped by the subsystem or pathway that their identifiers have in BiGG, VMH, KEGG or MetaCyc, so a group may be only a fragment of its pathway.

1. trans-3-Chloro-2-propene-1-ol:NAD+ oxidoreductase, EC 1.1.1.1
   NAD + trans-3-Chloro-2-propene-1-ol ⇌ NADH + H+ + 3-Chloroallyl aldehyde  (cytosol_0)
   Genes: yiaY [b3589] or adhP [b1478] or adhE [b1241] or yahK [b0325] or ahr [b4269]

2. cis-3-Chloro-2-propene-1-ol:NAD+ oxidoreductase, EC 1.1.1.1
   NAD + cis-3-Chloro-2-propene-1-ol ⇌ NADH + H+ + cis-3-Chloroallyl aldehyde  (cytosol_0)
   Genes: yahK [b0325] or adhE [b1241] or adhP [b1478] or yiaY [b3589] or ahr [b4269]

3. dichloromethane chloride lyase adding H2O chloride hydrolysing formaldehyde forming, EC 4.5.1.3
   H2O + Dichloromethane ⇌ Formaldehyde + 2 H+ + 2 Cl-  (cytosol_0)
   Genes: ygiF [b3054] or cyaA [b3806]

Subsystem: Chloroalkane and chloroalkene degradation